A KEGG organism pathway
Organism: Enterobacter cloacae ECNIH2 (Prokaryotes > Bacteria > Enterobacteria > Enterobacter)
Derived from the reference map by orthology, which does not show that the pathway is active here.

## Reaction sequence 1
Step 1: D-Fructose 6-phosphate <=> D-Mannose 6-phosphate. D-Mannose 6-phosphate <=> D-Fructose 6-phosphate (R00772, EC 5.3.1.8). Catalysed by mannose-6-phosphate isomerase: ECNIH2_10365.
Step 2: D-Mannose 6-phosphate <=> D-Mannose 1-phosphate (R01818, EC 5.4.2.8). Catalysed by phosphomannomutase: ECNIH2_15125, ECNIH2_15055.
Step 3: D-Mannose 1-phosphate => GDP-mannose. GTP + D-Mannose 1-phosphate <=> Diphosphate + GDP-mannose (R00885, EC 2.7.7.13). Catalysed by mannose-1-phosphate guanylyltransferase: cpsB (ECNIH2_15130), cpsB (ECNIH2_15060).

## Reaction sequence 2
Step 1: GDP-mannose => GDP-4-dehydro-6-deoxy-D-mannose. GDP-mannose <=> GDP-4-dehydro-6-deoxy-D-mannose + H2O (R00888, EC 4.2.1.47). Catalysed by GDPmannose 4,6-dehydratase: ECNIH2_15150.
Step 2: GDP-4-dehydro-6-deoxy-D-mannose => GDP-L-fucose. GDP-L-fucose + NADP+ <=> GDP-4-dehydro-6-deoxy-D-mannose + NADPH + H+ (R05692, EC 1.1.1.271). Catalysed by GDP-L-fucose synthase: ECNIH2_15145.

## Further reactions
- D-Fructose => D-Fructose 6-phosphate. ATP + D-Fructose <=> ADP + D-Fructose 6-phosphate (R00760, EC 2.7.1.4). Catalysed by fructokinase: ECNIH2_05625, ECNIH2_11730.
- D-Fructose 6-phosphate => D-Fructose 1,6-bisphosphate. ATP + D-Fructose 6-phosphate <=> ADP + D-Fructose 1,6-bisphosphate (R00756, EC 2.7.1.11). Catalysed by 6-phosphofructokinase 1: ECNIH2_23030; 6-phosphofructokinase 2: ECNIH2_09750.
- D-Fructose 1,6-bisphosphate => D-Fructose 6-phosphate. D-Fructose 1,6-bisphosphate + H2O <=> D-Fructose 6-phosphate + Orthophosphate (R00762, EC 3.1.3.11). Catalysed by fructose-1,6-bisphosphatase II: ECNIH2_22990; fructose-1,6-bisphosphatase I: ECNIH2_03340.
- D-Fructose 1,6-bisphosphate <=> D-Glyceraldehyde 3-phosphate. D-Fructose 1,6-bisphosphate <=> Glycerone phosphate + D-Glyceraldehyde 3-phosphate (R01068, EC 4.1.2.13). Catalysed by fructose-bisphosphate aldolase, class II: ECNIH2_18925, ECNIH2_02625; fructose-bisphosphate aldolase, class I: ECNIH2_15355.
- D-Glyceraldehyde 3-phosphate <=> Glycerone phosphate (R01015, EC 5.3.1.1). Catalysed by triosephosphate isomerase (TIM): ECNIH2_23010.
- D-Fructose 1-phosphate <=> Glycerone phosphate + D-Glyceraldehyde (R02568, EC 4.1.2.13). Catalysed by fructose-bisphosphate aldolase, class II: ECNIH2_18925, ECNIH2_02625; fructose-bisphosphate aldolase, class I: ECNIH2_15355.
- D-Fructose 1-phosphate => D-Fructose 1,6-bisphosphate. ATP + D-Fructose 1-phosphate <=> ADP + D-Fructose 1,6-bisphosphate (R13203, EC 2.7.1.56). Catalysed by 1-phosphofructokinase: fruK (ECNIH2_15630).
- D-Fructose => D-Fructose 1-phosphate. Protein N(pi)-phospho-L-histidine + D-Fructose <=> Protein histidine + D-Fructose 1-phosphate (R03232, EC 2.7.1.202). Catalysed by fructose PTS system EIIBC or EIIC component: ECNIH2_15625, ECNIH2_03440.
- D-Mannose => D-Mannose 6-phosphate. Protein N(pi)-phospho-L-histidine + D-Mannose <=> Protein histidine + D-Mannose 6-phosphate (R02630, EC 2.7.1.191). Catalysed by mannose PTS system EIIA component: ECNIH2_04335; mannose PTS system EIIAB component: ECNIH2_13260; mannose PTS system EIIC component: ECNIH2_04325, ECNIH2_13265; mannose PTS system EIID component: ECNIH2_13270.
- 2-(alpha-D-Mannosyl)-3-phosphoglycerate => 2-O-(alpha-D-Mannosyl)-D-glycerate. 2-(alpha-D-Mannosyl)-3-phosphoglycerate + H2O <=> 2-O-(alpha-D-Mannosyl)-D-glycerate + Orthophosphate (R05790, EC 3.1.3.70). Catalysed by mannosyl-3-phosphoglycerate phosphatase: ECNIH2_14705.
- L-Rhamnose <=> L-Rhamnulose (R02437, EC 5.3.1.14). Catalysed by L-rhamnose isomerase: ECNIH2_23085.
- L-Rhamnulose => L-Rhamnulose 1-phosphate. ATP + L-Rhamnulose <=> ADP + L-Rhamnulose 1-phosphate (R03014, EC 2.7.1.5). Catalysed by rhamnulokinase: ECNIH2_23080.
- L-Rhamnulose 1-phosphate => (S)-Lactaldehyde + Glycerone phosphate. L-Rhamnulose 1-phosphate <=> Glycerone phosphate + (S)-Lactaldehyde (R02263, EC 4.1.2.19). Catalysed by rhamnulose-1-phosphate aldolase: ECNIH2_23090.
- alpha-D-Glucose <=> D-Fructose (R00878, EC 5.3.1.5). Catalysed by xylose isomerase: ECNIH2_22545.
- D-Sorbitol => Sorbitol 6-phosphate. Protein N(pi)-phospho-L-histidine + D-Sorbitol <=> Protein histidine + Sorbitol 6-phosphate (R05820, EC 2.7.1.198). Catalysed by glucitol/sorbitol PTS system EIIA component: ECNIH2_17935; glucitol/sorbitol PTS system EIIB component: srlE (ECNIH2_17930); glucitol/sorbitol PTS system EIIC component: srlA (ECNIH2_17925).
- Sorbitol 6-phosphate <=> D-Fructose 6-phosphate. Sorbitol 6-phosphate + NAD+ <=> D-Fructose 6-phosphate + NADH + H+ (R07133, EC 1.1.1.140). Catalysed by sorbitol-6-phosphate 2-dehydrogenase: ECNIH2_17940.
- L-Fucose <=> L-Fuculose (R03163, EC 5.3.1.25, 5.3.1.3). Catalysed by L-fucose/D-arabinose isomerase: fucI (ECNIH2_05850).
- L-Fuculose => L-Fuculose 1-phosphate. ATP + L-Fuculose <=> ADP + L-Fuculose 1-phosphate (R03241, EC 2.7.1.51). Catalysed by L-fuculokinase: ECNIH2_05855.
- L-Fuculose 1-phosphate => (S)-Lactaldehyde + Glycerone phosphate. L-Fuculose 1-phosphate <=> Glycerone phosphate + (S)-Lactaldehyde (R02262, EC 4.1.2.17). Catalysed by L-fuculose-phosphate aldolase: ECNIH2_05820.
- D-Allose => D-Allose 6-phosphate. ATP + D-Allose <=> ADP + D-Allose 6-phosphate (R03576, EC 2.7.1.55). Catalysed by allose kinase: ECNIH2_02655.
- D-Allose 6-phosphate <=> D-Allulose 6-phosphate (R09030, EC 5.3.1.6). Catalysed by ribose 5-phosphate isomerase B: ECNIH2_02685.
- D-Allulose 6-phosphate <=> D-Fructose 6-phosphate (R09031, EC 5.1.3.-). Catalysed by D-allulose-6-phosphate 3-epimerase: ECNIH2_02660.
- D-Mannitol 1-phosphate <=> D-Fructose 6-phosphate. D-Mannitol 1-phosphate + NAD+ <=> D-Fructose 6-phosphate + NADH + H+ (R00758, EC 1.1.1.17). Catalysed by mannitol-1-phosphate 5-dehydrogenase: ECNIH2_22680.
- Mannitol <=> D-Fructose. Mannitol + NAD+ <=> D-Fructose + NADH + H+ (R00868, EC 1.1.1.11). Catalysed by D-arabinitol 4-dehydrogenase: ECNIH2_15325.
- D-Mannitol 1-phosphate <=> Mannitol. D-Mannitol 1-phosphate + H2O <=> Mannitol + Orthophosphate (R02167, EC 3.1.3.22). Catalysed by mannitol-1-/sugar-/sorbitol-6-phosphatase: ECNIH2_16040; mannitol-1-/sugar-/sorbitol-6-/2-deoxyglucose-6-phosphatase: ECNIH2_15310, ECNIH2_09730.
- Mannitol => D-Mannitol 1-phosphate. Protein N(pi)-phospho-L-histidine + Mannitol <=> Protein histidine + D-Mannitol 1-phosphate (R02704, EC 2.7.1.197). Catalysed by mannitol PTS system EIICBA or EIICB component: ECNIH2_22675.

## Other genes on the map
- ECNIH2_20885: dihydroxyacetone kinase [K28825; EC 2.7.1.29]

The pathway described above: Fructose and mannose metabolism - Enterobacter cloacae ECNIH2
KEGG pathway ecle00051
Class: Metabolism > Carbohydrate metabolism

## Modules complete in this genome
- GDP-L-Fuc biosynthesis, GDP-Man => GDP-L-Fuc (M01016)
- GDP-Man biosynthesis, Fru-6P => GDP-Man (M01000)
